A KEGG organism pathway
Organism: Calothrix sp. NIES-3974 (Prokaryotes > Bacteria > Cyanobacteriota > Calothrix)
The steps and any description are KEGG's general ones. This genome's genes are matched to them by orthology.

Reaction sequence 1
1. Triacylglycerol => 1,2-Diacyl-sn-glycerol. Triacylglycerol + H2O <=> 1,2-Diacyl-sn-glycerol + Fatty acid (R02250, EC 3.1.1.3). Catalysed by triacylglycerol lipase: NIES3974_02160.
2. 1,2-Diacyl-sn-glycerol => 1-Acylglycerol. 1,2-Diacyl-sn-glycerol + H2O <=> 1-Acylglycerol + Fatty acid (R02687, EC 3.1.1.3). Catalysed by triacylglycerol lipase: NIES3974_02160.
3. 1-Acylglycerol => Glycerol. 1-Acylglycerol + H2O <=> Glycerol + Fatty acid (R01351, EC 3.1.1.23). Catalysed by acylglycerol lipase: NIES3974_24560.

Reaction sequence 2 (genes listed for only part of it)
1. sn-Glycerol 3-phosphate => 1-Acyl-sn-glycerol 3-phosphate. Reaction R00851. No gene is listed for this step.
2. 1-Acyl-sn-glycerol 3-phosphate => Phosphatidate. Phosphatidate + CoA <=> 1-Acyl-sn-glycerol 3-phosphate + Acyl-CoA (R02241, EC 2.3.1.51). Catalysed by 1-acyl-sn-glycerol-3-phosphate acyltransferase: NIES3974_24390.
3. Phosphatidate => 1,2-Diacyl-sn-glycerol. Reaction R02239. No gene is listed for this step.
4. 1,2-Diacyl-sn-glycerol => Triacylglycerol. Triacylglycerol + CoA <=> 1,2-Diacyl-sn-glycerol + Acyl-CoA (R02251, EC 2.3.1.20). Catalysed by diacylglycerol/phytol O-acyltransferase: NIES3974_03510, NIES3974_18420.

Further reactions
UDP-glucose => UDP-6-sulfoquinovose. UDP-glucose + Sulfite <=> UDP-6-sulfoquinovose + H2O (R05775, EC 3.13.1.1). Catalysed by UDP-sulfoquinovose synthase: NIES3974_19030.
Acyl phosphate + sn-Glycerol 3-phosphate => 1-Acyl-sn-glycerol 3-phosphate. Acyl phosphate + sn-Glycerol 3-phosphate <=> 1-Acyl-sn-glycerol 3-phosphate + Orthophosphate (R12241, EC 2.3.1.275). Catalysed by acyl phosphate:glycerol-3-phosphate acyltransferase: NIES3974_36480.
1,2-Diacyl-sn-glycerol => Phosphatidate. ATP + 1,2-Diacyl-sn-glycerol <=> ADP + Phosphatidate (R02240, EC 2.7.1.107). Catalysed by diacylglycerol kinase (ATP): NIES3974_35110.
1,2-Diacyl-sn-glycerol => 3-D-Glucosyl-1,2-diacylglycerol. UDP-glucose + 1,2-Diacyl-sn-glycerol <=> UDP + 3-D-Glucosyl-1,2-diacylglycerol (R02689, EC 2.4.1.336). Catalysed by 1,2-diacylglycerol 3-beta-glucosyltransferase: NIES3974_02710.
3-D-Glucosyl-1,2-diacylglycerol <=> 1,2-Diacyl-3-beta-D-galactosyl-sn-glycerol (R11080, EC 5.1.3.34). Catalysed by monoglucosyldiacylglycerol epimerase: NIES3974_18530.
Glycerone => Glycerone phosphate. Phosphoenolpyruvate + Glycerone <=> Pyruvate + Glycerone phosphate (R01012, EC 2.7.1.121). Catalysed by phosphoenolpyruvate---glycerone phosphotransferase subunit DhaK: NIES3974_39640; phosphoenolpyruvate---glycerone phosphotransferase subunit DhaL: NIES3974_39630.
D-Glyceraldehyde <=> D-Glycerate. D-Glyceraldehyde + NAD+ + H2O <=> D-Glycerate + NADH + H+ (R01752, EC 1.2.1.3). Catalysed by aldehyde dehydrogenase (NAD+): NIES3974_48330.
D-Glycerate => 3-Phospho-D-glycerate. ATP + D-Glycerate <=> ADP + 3-Phospho-D-glycerate (R01514, EC 2.7.1.31). Catalysed by D-glycerate 3-kinase: NIES3974_14770.
Acyl-[acyl-carrier protein] => Acyl phosphate. Acyl-[acyl-carrier protein] + Orthophosphate <=> Acyl phosphate + Acyl-carrier protein (R12240, EC 2.3.1.274). Catalysed by phosphate acyltransferase: NIES3974_48440.

This pathway is Glycerolipid metabolism - Calothrix sp. NIES-3974.
KEGG pathway cals00561
Class: Metabolism > Lipid metabolism

Modules complete in this genome
Acylglycerol degradation (M00098)
